Glyoxylate and dicarboxylate metabolism in an organism or community that the file does not name
Subsystem of AedesFastafaa_SEED_model (natJimenez/eukaryo_methods), a genome-scale metabolic model of an organism or community that the file does not name. It holds 15 reactions.
The model file names no subsystems; reactions are grouped by the subsystem or pathway that their identifiers have in BiGG, VMH, KEGG or MetaCyc, so a group may be only a fragment of its pathway.

1. hydrogen-peroxide:hydrogen-peroxide oxidoreductase, EC 1.11.1.21, 1.11.1.6
   2 H2O2 -> 2 H2O + O2  (cytosol_0)
   Genes: unknown gene

2. hydrogen-peroxide:hydrogen-peroxide oxidoreductase, EC 1.11.1.21, 1.11.1.6
   2 H2O2 -> 2 H2O + O2  (peroxisome_0)
   Genes: unknown gene

3. Glycolate oxygen 2 oxidoreductase x0, EC 1.1.3.15
   O2 + Glycolate -> H2O2 + Glyoxalate  (peroxisome_0)
   Genes: unknown gene

4. isocitrate glyoxylate lyase succinate forming x0, EC 4.1.3.1
   D-threo-Isocitric acid <-> Succinate + Glyoxalate  (peroxisome_0)
   Genes: unknown gene

5. Formate:NAD+ oxidoreductase, EC 1.17.1.9, 1.2.1.2
   NAD + Formate -> NADH + CO2  (cytosol_0)
   Genes: unknown gene

6. Formate:NAD+ oxidoreductase, EC 1.17.1.9, 1.2.1.2
   NAD + Formate -> NADH + CO2  (mitochondria_0)
   Genes: unknown gene

7. glycine synthase, EC 1.4.4.2, 1.8.1.4, 2.1.2.10
   NAD + Glycine + Tetrahydrofolate -> NADH + CO2 + NH3 + 5-10-Methylenetetrahydrofolate  (mitochondria_0)
   Genes: unknown gene

8. glycolaldehyde:NAD+ oxidoreductase, EC 1.2.1.21
   H2O + NAD + Glycolaldehyde <-> NADH + 2 H+ + Glycolate  (cytosol_0)
   Genes: unknown gene

9. 2-Phosphoglycolate phosphohydrolase, EC 3.1.3.18
   H2O + 2-Phosphoglycolate <-> Phosphate + Glycolate  (cytosol_0)
   Genes: unknown gene

10. 2-Phosphoglycolate phosphohydrolase, EC 3.1.3.18
   H2O + 2-Phosphoglycolate <-> Phosphate + Glycolate  (nucleus_0)
   Genes: unknown gene

11. D Ribulose 1 5 bisphosphate oxygenase d0, EC 4.1.1.-, 4.1.1.39
   O2 + D-Ribulose 1,5-bisphosphate -> 2 H+ + 3-Phosphoglycerate + 2-Phosphoglycolate  (stroma_0)
   Genes: unknown gene

12. 2-Phosphoglycolate phosphohydrolase, EC 3.1.3.18
   H2O + 2-Phosphoglycolate <-> Phosphate + Glycolate  (stroma_0)
   Genes: unknown gene

13. Glycolate oxygen 2 oxidoreductase d0, EC 1.1.3.15
   O2 + Glycolate -> H2O2 + Glyoxalate  (stroma_0)
   Genes: unknown gene

14. D Ribulose 1 5 bisphosphate oxygenase x0, EC 4.1.1.-, 4.1.1.39
   O2 + D-Ribulose 1,5-bisphosphate -> 2 H+ + 3-Phosphoglycerate + 2-Phosphoglycolate  (peroxisome_0)
   Genes: unknown gene

15. isocitrate glyoxylate lyase succinate forming, EC 4.1.3.1
   D-threo-Isocitric acid <-> Succinate + Glyoxalate  (cytosol_0)
   Genes: unknown gene